Cardiolipin Biosynthesis CL(i-14:0/17:0/21:0/a-21:0) (SMP0237464)

Organism: Homo sapiens
Category: Metabolite Pathway / Metabolic

Description:
Cardiolipin (CL) is an important component of the inner mitochondrial membrane where it constitutes about 20% of the total lipid composition. It is essential for the optimal function of numerous enzymes that are involved in mitochondrial energy metabolism (Wikipedia). Cardiolipin biosynthesis occurs mainly in the mitochondria, but there also exists an alternative synthesis route for CDP-diacylglycerol that takes place in the endoplasmic reticulum. This second route may supplement this pathway. All membrane-localized enzymes are coloured dark green in the image. First, dihydroxyacetone phosphate (or glycerone phosphate) from glycolysis is used by the cytosolic enzyme glycerol-3-phosphate dehydrogenase [NAD(+)] to synthesize sn-glycerol 3-phosphate. Second, the mitochondrial outer membrane enzyme glycerol-3-phosphate acyltransferase esterifies an acyl-group to the sn-1 position of sn-glycerol 3-phosphate to form 1-acyl-sn-glycerol 3-phosphate (lysophosphatidic acid or LPA). Third, the enzyme 1-acyl-sn-glycerol-3-phosphate acyltransferase converts LPA into phosphatidic acid (PA or 1,2-diacyl-sn-glycerol 3-phosphate) by esterifying an acyl-group to the sn-2 position of the glycerol backbone. PA is then transferred to the inner mitochondrial membrane to continue cardiolipin synthesis. Fourth, magnesium-dependent phosphatidate cytidylyltransferase catalyzes the conversion of PA into CDP-diacylglycerol. Fifth, CDP-diacylglycerol--glycerol-3-phosphate 3-phosphatidyltransferase synthesizes phosphatidylglycerophosphate (PGP). Sixth, phosphatidylglycerophosphatase and protein-tyrosine phosphatase dephosphorylates PGP to form phosphatidylglycerol (PG). Last, cardiolipin synthase catalyzes the synthesis of cardiolipin by transferring a phosphatidyl group from a second CDP-diacylglycerol to PG. It requires a divalent metal cation cofactor.

Reactions among these elements:
1. Dihydroxyacetone phosphate + NADH => Glycerol 3-phosphate + NAD; catalysed by Glycerol-3-phosphate dehydrogenase [NAD(+)], cytoplasmic (GPD1)
2. Isotetradecanoyl-CoA + Glycerol 3-phosphate => Coenzyme A + LysoPA(i-14:0/0:0); catalysed by Glycerol-3-phosphate acyltransferase (GPAM)

Proteins:
Glycerol-3-phosphate dehydrogenase [NAD(+)], cytoplasmic (GPD1, P21695); 1-Acyl-sn-glycerol-3-phosphate acyltransferase epsilon (AGPAT5, Q9NUQ2); Phosphatidate cytidylyltransferase 2 (CDS2, O95674); CDP-diacylglycerol--glycerol-3-phosphate 3-phosphatidyltransferase, mitochondrial (PGS1, Q32NB8); Phosphatidylglycerophosphatase and protein-tyrosine phosphatase 1 (PTPMT1, Q8WUK0); Cardiolipin synthase (CRLS1, Q9UJA2); Glycerol-3-phosphate acyltransferase

Genes in the diagram:
GPAM

Metabolites:
Coenzyme A; Cytidine monophosphate; Cytidine triphosphate; Dihydroxyacetone phosphate; Glycerol 3-phosphate; Heptadecanoyl-CoA; Hydrogen Ion; Isotetradecanoyl-CoA; LysoPA(i-14:0/0:0); NAD; NADH; PG(16:0/16:0); Phosphate; Pyrophosphate; Water

References:
PMID 16678169, PMID 21173190, PMID 22409430, PMID 18238778, PMID 16460752, PMID 24549054, PMID 7772607, PMID 14702039, PMID 17974005